One subsystem of Ustilago Maydis Genome-Scale Metabolic Model (iAMB-RWTH-Aachen/Ustilago_maydis-GEM), a genome-scale metabolic model of Mycosarcoma maydis: 3 reactions and 3 genes.

1. Citrate oxaloacetate-lyase ((pro-3S)-CH2COO- -> acetyl-CoA), EC 2.3.3.1
   oxaloacetate + acetyl-CoA + H2O -> H+ + citrate + coenzyme A  (mitochondrial Lumen)
   Genes: um01627

2. citrate hydro-lyase
   citrate -> cis-aconitate + H2O  (mitochondrial Lumen)
   Genes: (um02899) or (um11923)

3. 2-methylaconitate hydratase
   cis-aconitate + H2O -> D-threo-isocitrate  (mitochondrial Lumen)
   Genes: (um02899) or (um11923)

Genes: um02899, um11923, um01627

Subsystem: GLYOXYLATE-BYPASS, PWY66-398, TCA, PWY-5690